One subsystem of blankName (kaist-sbml/BtaSBML2964), a genome-scale metabolic model of Homo sapiens: 10 reactions and 8 genes.

reaction | equation | compartment | EC | gene rule | PMID
Lecithin Retinol Acyltransferase | PC-LD pool + retinol -> 2-lysolecithin pool + retinyl-ester | cytosol | - | LRAT | 14596594, 1503811, 15474300
Lecithin Retinol Acyltransferase (11-Cis) | 11-cis-retinol + PC-LD pool -> 2-lysolecithin pool + retinyl-ester | cytosol | 1.14.14.1 | - | 1503811
Lecithin Retinol Acyltransferase (9-Cis) | 9-cis-retinol + PC-LD pool -> 2-lysolecithin pool + Fatty Acid 9-Cis-Retinol | cytosol | 5.4.99.7 | - | 1503811
Retinol Dehydrogenase (9-Cis, NADPH) | 9-cis-retinol + NADP+ -> 9-cis-retinal + H+ + NADPH | cytosol | 1.1.1.105 | RDH11 or RDH8 or RDH12 or RDH13 or SDR16C5 or RDH14 | 12226107, 12372410, 12435598, 1503811, 15258582, 15322982
MAR02993 | 9-cis-retinal + H+ + NADPH + O2 -> 4-OH-retinal + H2O + NADP+ | cytosol | 2.5.1.18 | - | 9647871
MAR02960 | 11-cis-retinal + H+ + NADPH + O2 -> 4-OH-9-cis-retinal + H2O + NADP+ | cytosol | 2.5.1.18 | - | 9647871
Glucuronosyltransferase | UDP-glucuronate + Rac-5,6-Epoxy-Retinoate -> rac-5,6-epoxy-retinoyl-beta-D-glucuronide + UDP | cytosol | 2.4.1.17 | UGT1A1 | 10702251
MAR03036 | H2O + 2 NAD+ + Vitamin A2 <-> 3 H+ + 2 NADH + All-Trans-3,4-Didehydroretinoate | cytosol | 1.14.99.1 | - | 9647871
MAR03041 | 13,14-Epoxy-Retinol <-> 14-Hydroxy-4,14-Retro-Retinol | cytosol | 2.1.1.6 | - | 9647871
MAR03131 | H2O + 13,14-Epoxy-Retinol <-> 13,14-Dihydroxy-Retinol | cytosol | - | - | 7642543

Subsystem: Vitamin A metabolism